One subsystem of output_orthofinder_from_CFT073 (PaulineGHG/aucomana), a genome-scale metabolic model of an organism or community that the file does not name: 5 reactions and 8 genes.

1. Aspartate-semialdehyde dehydrogenase
   NADP+ + L-aspartate 4-semialdehyde + phosphate <=> L-aspartyl-4-phosphate + NADPH + H+  (cytosol)
   Genes: UTI89_C3942

2. Lysine-sensitive aspartokinase III
   L-aspartate + ATP => L-aspartyl-4-phosphate + ADP  (cytosol)
   Genes: (UTI89_C0002) or (UTI89_C4592)

3. Diaminopimelate decarboxylase
   meso-diaminopimelate + H+ => L-lysine + CO2  (cytosol)
   Genes: UTI89_C3242

4. Dihydrodipicolinate synthase
   pyruvate + L-aspartate 4-semialdehyde => (2S,4S)-4-hydroxy-2,3,4,5-tetrahydrodipicolinate + H2O + H+  (cytosol)
   Genes: (UTI89_C2805) or (UTI89_C3975 and UTI89_C0679)

5. Dihydrodipicolinate reductase
   (2S,4S)-4-hydroxy-2,3,4,5-tetrahydrodipicolinate + NAD(P)H + H+ => (S)-2,3,4,5-tetrahydrodipicolinate + NAD(P)+ + H2O  (cytosol)
   Genes: UTI89_C0034

Genes: UTI89_C3942, UTI89_C0002, UTI89_C4592, UTI89_C3242, UTI89_C2805, UTI89_C3975, UTI89_C0679, UTI89_C0034

Subsystem: L-lysine biosynthesis III